gondoate biosynthesis (anaerobic) in an organism or community that the file does not name
Subsystem of Mada85 (Talon-Jost/SynCom), a genome-scale metabolic model of an organism or community that the file does not name. It holds 57 reactions and 12 genes.

- H+ + NADH + (2E)-Dodecenoyl-[acp] → NAD + Dodecanoyl-ACP in the cytosol. Dodecanoyl-[acyl-carrier protein]:malonyl-CoA C-acyltransferase(decarboxylating, oxoacyl- and enoyl-reducing) (EC 2.3.1.86), encoded by gnl_DSMZ_unitig_0_quiver_consensus_1211454_1209952 or gnl_DSMZ_unitig_0_quiver_consensus_1603439_1601883 or gnl_DSMZ_unitig_0_quiver_consensus_1694749_1694015 or gnl_DSMZ_unitig_0_quiver_consensus_230616_232151 or gnl_DSMZ_unitig_0_quiver_consensus_2468407_2469864 or gnl_DSMZ_unitig_0_quiver_consensus_3286444_3284924 or gnl_DSMZ_unitig_0_quiver_consensus_3290006_3288423 or gnl_DSMZ_unitig_0_quiver_consensus_516676_518130 or gnl_DSMZ_unitig_0_quiver_consensus_912853_911351.
- H+ + Dodecanoyl-ACP + Malonyl-acyl-carrierprotein- → CO2 + 3-oxotetradecanoyl-acp + ACP in the cytosol. dodecanoyl-[acyl-carrier-protein]:malonyl-[acyl-carrier-protein] C-acyltransferase (decarboxylating) (EC 2.3.1.86), encoded by gnl_DSMZ_unitig_0_quiver_consensus_1211454_1209952 or gnl_DSMZ_unitig_0_quiver_consensus_1603439_1601883 or gnl_DSMZ_unitig_0_quiver_consensus_1950703_1951665 or gnl_DSMZ_unitig_0_quiver_consensus_1952090_1953304 or gnl_DSMZ_unitig_0_quiver_consensus_230616_232151 or gnl_DSMZ_unitig_0_quiver_consensus_2468407_2469864 or gnl_DSMZ_unitig_0_quiver_consensus_3286444_3284924 or gnl_DSMZ_unitig_0_quiver_consensus_3290006_3288423 or gnl_DSMZ_unitig_0_quiver_consensus_516676_518130 or gnl_DSMZ_unitig_0_quiver_consensus_912853_911351.
- NADP + HMA ⇌ H+ + NADPH + 3-oxotetradecanoyl-acp in the cytosol. (3R)-3-Hydroxytetradecanoyl-[acyl-carrier-protein]:NADP+ oxidoreductase (EC 2.3.1.86), encoded by gnl_DSMZ_unitig_0_quiver_consensus_1211454_1209952 or gnl_DSMZ_unitig_0_quiver_consensus_1603439_1601883 or gnl_DSMZ_unitig_0_quiver_consensus_230616_232151 or gnl_DSMZ_unitig_0_quiver_consensus_2468407_2469864 or gnl_DSMZ_unitig_0_quiver_consensus_3286444_3284924 or gnl_DSMZ_unitig_0_quiver_consensus_3290006_3288423 or gnl_DSMZ_unitig_0_quiver_consensus_511825_511067 or gnl_DSMZ_unitig_0_quiver_consensus_516676_518130 or gnl_DSMZ_unitig_0_quiver_consensus_912853_911351.
- (R)-3-Hydroxybutanoyl-[acyl-carrier protein] → H2O + But-2-enoyl-[acyl-carrier protein] in the cytosol. (3R)-3-Hydroxybutanoyl-[acyl-carrier-protein] hydro-lyase (EC 4.2.1.59, 4.2.1.58, 4.2.1.60, 4.2.1.61), no gene assigned.
- H+ + NADH + But-2-enoyl-[acyl-carrier protein] → NAD + Butyryl-ACP in the cytosol. Butyryl-[acyl-carrier protein]:malonyl-CoA C-acyltransferase(decarboxylating, oxoacyl- and enoyl-reducing) (EC 2.3.1.86), encoded by gnl_DSMZ_unitig_0_quiver_consensus_1211454_1209952 or gnl_DSMZ_unitig_0_quiver_consensus_1603439_1601883 or gnl_DSMZ_unitig_0_quiver_consensus_1694749_1694015 or gnl_DSMZ_unitig_0_quiver_consensus_230616_232151 or gnl_DSMZ_unitig_0_quiver_consensus_2468407_2469864 or gnl_DSMZ_unitig_0_quiver_consensus_3286444_3284924 or gnl_DSMZ_unitig_0_quiver_consensus_3290006_3288423 or gnl_DSMZ_unitig_0_quiver_consensus_516676_518130 or gnl_DSMZ_unitig_0_quiver_consensus_912853_911351.
- H+ + Butyryl-ACP + Malonyl-acyl-carrierprotein- → CO2 + 3-Oxohexanoyl-[acp] + ACP in the cytosol. butyryl-[acyl-carrier protein]:malonyl-[acyl-carrier-protein] C-acyltransferase (decarboxylating) (EC 2.3.1.86), encoded by gnl_DSMZ_unitig_0_quiver_consensus_1211454_1209952 or gnl_DSMZ_unitig_0_quiver_consensus_1603439_1601883 or gnl_DSMZ_unitig_0_quiver_consensus_1950703_1951665 or gnl_DSMZ_unitig_0_quiver_consensus_1952090_1953304 or gnl_DSMZ_unitig_0_quiver_consensus_230616_232151 or gnl_DSMZ_unitig_0_quiver_consensus_2468407_2469864 or gnl_DSMZ_unitig_0_quiver_consensus_3286444_3284924 or gnl_DSMZ_unitig_0_quiver_consensus_3290006_3288423 or gnl_DSMZ_unitig_0_quiver_consensus_516676_518130 or gnl_DSMZ_unitig_0_quiver_consensus_912853_911351.
- NADP + D-3-Hydroxyhexanoyl-[acp] ⇌ H+ + NADPH + 3-Oxohexanoyl-[acp] in the cytosol. (3R)-3-Hydroxyhexanoyl-[acyl-carrier-protein]:NADP+ oxidoreductase (EC 2.3.1.86), encoded by gnl_DSMZ_unitig_0_quiver_consensus_1211454_1209952 or gnl_DSMZ_unitig_0_quiver_consensus_1603439_1601883 or gnl_DSMZ_unitig_0_quiver_consensus_230616_232151 or gnl_DSMZ_unitig_0_quiver_consensus_2468407_2469864 or gnl_DSMZ_unitig_0_quiver_consensus_3286444_3284924 or gnl_DSMZ_unitig_0_quiver_consensus_3290006_3288423 or gnl_DSMZ_unitig_0_quiver_consensus_511825_511067 or gnl_DSMZ_unitig_0_quiver_consensus_516676_518130 or gnl_DSMZ_unitig_0_quiver_consensus_912853_911351.
- (R)-3-Hydroxyacyl-[acyl-carrier protein] ⇌ H2O + But-2-enoyl-[acyl-carrier protein] in the cytosol. 3-hydroxyacyl-[acyl-carrier-protein] dehydratase (n-C4:0) (EC 4.2.1.59, 4.2.1.58, 4.2.1.60, 4.2.1.61), no gene assigned.
- D-3-Hydroxyhexanoyl-[acp] ⇌ H2O + (2E)-Hexenoyl-[acp] in the cytosol. (3R)-3-Hydroxybutanoyl-[acyl-carrier-protein] hydro-lyase (EC 2.3.1.86), encoded by gnl_DSMZ_unitig_0_quiver_consensus_1211454_1209952 or gnl_DSMZ_unitig_0_quiver_consensus_1603439_1601883 or gnl_DSMZ_unitig_0_quiver_consensus_230616_232151 or gnl_DSMZ_unitig_0_quiver_consensus_2468407_2469864 or gnl_DSMZ_unitig_0_quiver_consensus_3286444_3284924 or gnl_DSMZ_unitig_0_quiver_consensus_3290006_3288423 or gnl_DSMZ_unitig_0_quiver_consensus_516676_518130 or gnl_DSMZ_unitig_0_quiver_consensus_912853_911351.
- H+ + NADH + (2E)-Hexenoyl-[acp] → NAD + Hexanoyl-ACP in the cytosol. Hexanoyl-[acyl-carrier protein]:malonyl-CoA C-acyltransferase(decarboxylating, oxoacyl- and enoyl-reducing) (EC 2.3.1.86), encoded by gnl_DSMZ_unitig_0_quiver_consensus_1211454_1209952 or gnl_DSMZ_unitig_0_quiver_consensus_1603439_1601883 or gnl_DSMZ_unitig_0_quiver_consensus_1694749_1694015 or gnl_DSMZ_unitig_0_quiver_consensus_230616_232151 or gnl_DSMZ_unitig_0_quiver_consensus_2468407_2469864 or gnl_DSMZ_unitig_0_quiver_consensus_3286444_3284924 or gnl_DSMZ_unitig_0_quiver_consensus_3290006_3288423 or gnl_DSMZ_unitig_0_quiver_consensus_516676_518130 or gnl_DSMZ_unitig_0_quiver_consensus_912853_911351.
- H+ + Hexanoyl-ACP + Malonyl-acyl-carrierprotein- → CO2 + 3-oxooctanoyl-acp + ACP in the cytosol. hexanoyl-[acyl-carrier protein]:malonyl-[acyl-carrier-protein] C-acyltransferase (decarboxylating) (EC 2.3.1.86), encoded by gnl_DSMZ_unitig_0_quiver_consensus_1211454_1209952 or gnl_DSMZ_unitig_0_quiver_consensus_1603439_1601883 or gnl_DSMZ_unitig_0_quiver_consensus_1950703_1951665 or gnl_DSMZ_unitig_0_quiver_consensus_1952090_1953304 or gnl_DSMZ_unitig_0_quiver_consensus_230616_232151 or gnl_DSMZ_unitig_0_quiver_consensus_2468407_2469864 or gnl_DSMZ_unitig_0_quiver_consensus_3286444_3284924 or gnl_DSMZ_unitig_0_quiver_consensus_3290006_3288423 or gnl_DSMZ_unitig_0_quiver_consensus_516676_518130 or gnl_DSMZ_unitig_0_quiver_consensus_912853_911351.
- NADP + (R)-3-Hydroxyoctanoyl-[acyl-carrier protein] ⇌ H+ + NADPH + 3-oxooctanoyl-acp in the cytosol. (3R)-3-Hydroxyoctanoyl-[acyl-carrier-protein]:NADP+ oxidoreductase (EC 2.3.1.86), encoded by gnl_DSMZ_unitig_0_quiver_consensus_1211454_1209952 or gnl_DSMZ_unitig_0_quiver_consensus_1603439_1601883 or gnl_DSMZ_unitig_0_quiver_consensus_230616_232151 or gnl_DSMZ_unitig_0_quiver_consensus_2468407_2469864 or gnl_DSMZ_unitig_0_quiver_consensus_3286444_3284924 or gnl_DSMZ_unitig_0_quiver_consensus_3290006_3288423 or gnl_DSMZ_unitig_0_quiver_consensus_511825_511067 or gnl_DSMZ_unitig_0_quiver_consensus_516676_518130 or gnl_DSMZ_unitig_0_quiver_consensus_912853_911351.
- R-3-hydroxypalmitoyl-acyl-carrierprotein- ⇌ H2O + (2E)-Hexadecenoyl-[acp] in the cytosol. (3R)-3-Hydroxypalmitoyl-[acyl-carrier-protein] hydro-lyase (EC 2.3.1.86), encoded by gnl_DSMZ_unitig_0_quiver_consensus_1211454_1209952 or gnl_DSMZ_unitig_0_quiver_consensus_1603439_1601883 or gnl_DSMZ_unitig_0_quiver_consensus_230616_232151 or gnl_DSMZ_unitig_0_quiver_consensus_2468407_2469864 or gnl_DSMZ_unitig_0_quiver_consensus_3286444_3284924 or gnl_DSMZ_unitig_0_quiver_consensus_3290006_3288423 or gnl_DSMZ_unitig_0_quiver_consensus_516676_518130 or gnl_DSMZ_unitig_0_quiver_consensus_912853_911351.
- H+ + NADH + (2E)-Hexadecenoyl-[acp] → NAD + hexadecanoyl-acp in the cytosol. Hexadecanoyl-[acyl-carrier protein]:malonyl-CoA C-acyltransferase(decarboxylating, oxoacyl- and enoyl-reducing) (EC 2.3.1.86), encoded by gnl_DSMZ_unitig_0_quiver_consensus_1211454_1209952 or gnl_DSMZ_unitig_0_quiver_consensus_1603439_1601883 or gnl_DSMZ_unitig_0_quiver_consensus_1694749_1694015 or gnl_DSMZ_unitig_0_quiver_consensus_230616_232151 or gnl_DSMZ_unitig_0_quiver_consensus_2468407_2469864 or gnl_DSMZ_unitig_0_quiver_consensus_3286444_3284924 or gnl_DSMZ_unitig_0_quiver_consensus_3290006_3288423 or gnl_DSMZ_unitig_0_quiver_consensus_516676_518130 or gnl_DSMZ_unitig_0_quiver_consensus_912853_911351.
- H+ + NADH + (2E)-Hexadecenoyl-[acp] → NAD + Palmitoyl-ACP in the cytosol. trans hexadecenoyl-[acp] reductase (EC 1.3.1.9), encoded by gnl_DSMZ_unitig_0_quiver_consensus_1694749_1694015.
- H+ + Malonyl-acyl-carrierprotein- + Palmitoyl-ACP → CO2 + ACP + 3-Oxooctadecanoyl-[acyl-carrier protein] in the cytosol. 3-oxoacyl-[acyl-carrier-protein] synthase (n-C18:0) (EC 2.3.1.179, 2.3.1.41), encoded by gnl_DSMZ_unitig_0_quiver_consensus_1952090_1953304.
- H+ + NADPH + 3-Oxooctadecanoyl-[acyl-carrier protein] ⇌ NADP + R-3-Hydroxyoctadecanoyl-acyl-carrierprotein- in the cytosol. 3-oxoacyl-[acyl-carrier-protein] reductase (n-C18:0) (EC 1.1.1.100), encoded by gnl_DSMZ_unitig_0_quiver_consensus_511825_511067.
- R-3-Hydroxyoctadecanoyl-acyl-carrierprotein- → H2O + trans-octadec-2-enoyl-[acyl-carrier protein] in the cytosol. 3-hydroxyacyl-[acyl-carrier-protein] dehydratase (n-C18:0) (EC 4.2.1.59, 4.2.1.58, 4.2.1.60, 4.2.1.61), no gene assigned.
- (R)-3-Hydroxyoctanoyl-[acyl-carrier protein] → H2O + (2E)-Octenoyl-[acp] in the cytosol. (3R)-3-Hydroxybutanoyl-[acyl-carrier-protein] hydro-lyase (EC 2.3.1.86), encoded by gnl_DSMZ_unitig_0_quiver_consensus_1211454_1209952 or gnl_DSMZ_unitig_0_quiver_consensus_1603439_1601883 or gnl_DSMZ_unitig_0_quiver_consensus_230616_232151 or gnl_DSMZ_unitig_0_quiver_consensus_2468407_2469864 or gnl_DSMZ_unitig_0_quiver_consensus_3286444_3284924 or gnl_DSMZ_unitig_0_quiver_consensus_3290006_3288423 or gnl_DSMZ_unitig_0_quiver_consensus_516676_518130 or gnl_DSMZ_unitig_0_quiver_consensus_912853_911351.
- H+ + NADH + (2E)-Octenoyl-[acp] → NAD + Octanoyl-ACP in the cytosol. Octanoyl-[acyl-carrier protein]:malonyl-CoA C-acyltransferase(decarboxylating, oxoacyl- and enoyl-reducing) (EC 2.3.1.86), encoded by gnl_DSMZ_unitig_0_quiver_consensus_1211454_1209952 or gnl_DSMZ_unitig_0_quiver_consensus_1603439_1601883 or gnl_DSMZ_unitig_0_quiver_consensus_1694749_1694015 or gnl_DSMZ_unitig_0_quiver_consensus_230616_232151 or gnl_DSMZ_unitig_0_quiver_consensus_2468407_2469864 or gnl_DSMZ_unitig_0_quiver_consensus_3286444_3284924 or gnl_DSMZ_unitig_0_quiver_consensus_3290006_3288423 or gnl_DSMZ_unitig_0_quiver_consensus_516676_518130 or gnl_DSMZ_unitig_0_quiver_consensus_912853_911351.
- H+ + Octanoyl-ACP + Malonyl-acyl-carrierprotein- → CO2 + 3-oxodecanoyl-acp + ACP in the cytosol. Octanoyl-[acyl-carrier protein]:malonyl-[acyl-carrier-protein] C-acyltransferase (decarboxylating) (EC 2.3.1.86), encoded by gnl_DSMZ_unitig_0_quiver_consensus_1211454_1209952 or gnl_DSMZ_unitig_0_quiver_consensus_1603439_1601883 or gnl_DSMZ_unitig_0_quiver_consensus_1950703_1951665 or gnl_DSMZ_unitig_0_quiver_consensus_1952090_1953304 or gnl_DSMZ_unitig_0_quiver_consensus_230616_232151 or gnl_DSMZ_unitig_0_quiver_consensus_2468407_2469864 or gnl_DSMZ_unitig_0_quiver_consensus_3286444_3284924 or gnl_DSMZ_unitig_0_quiver_consensus_3290006_3288423 or gnl_DSMZ_unitig_0_quiver_consensus_516676_518130 or gnl_DSMZ_unitig_0_quiver_consensus_912853_911351.
- H+ + NADPH + 3-oxodecanoyl-acp → NADP + (R)-3-Hydroxydecanoyl-[acyl-carrier protein] in the cytosol. (3R)-3-Hydroxydecanoyl-[acyl-carrier-protein]:NADP+ oxidoreductase (EC 2.3.1.86), encoded by gnl_DSMZ_unitig_0_quiver_consensus_1211454_1209952 or gnl_DSMZ_unitig_0_quiver_consensus_1603439_1601883 or gnl_DSMZ_unitig_0_quiver_consensus_230616_232151 or gnl_DSMZ_unitig_0_quiver_consensus_2468407_2469864 or gnl_DSMZ_unitig_0_quiver_consensus_3286444_3284924 or gnl_DSMZ_unitig_0_quiver_consensus_3290006_3288423 or gnl_DSMZ_unitig_0_quiver_consensus_511825_511067 or gnl_DSMZ_unitig_0_quiver_consensus_516676_518130 or gnl_DSMZ_unitig_0_quiver_consensus_912853_911351.
- (R)-3-Hydroxydecanoyl-[acyl-carrier protein] ⇌ H2O + (2E)-Decenoyl-[acp] in the cytosol. (3R)-3-Hydroxybutanoyl-[acyl-carrier-protein] hydro-lyase (EC 2.3.1.86), encoded by gnl_DSMZ_unitig_0_quiver_consensus_1211454_1209952 or gnl_DSMZ_unitig_0_quiver_consensus_1603439_1601883 or gnl_DSMZ_unitig_0_quiver_consensus_230616_232151 or gnl_DSMZ_unitig_0_quiver_consensus_2468407_2469864 or gnl_DSMZ_unitig_0_quiver_consensus_3286444_3284924 or gnl_DSMZ_unitig_0_quiver_consensus_3290006_3288423 or gnl_DSMZ_unitig_0_quiver_consensus_516676_518130 or gnl_DSMZ_unitig_0_quiver_consensus_912853_911351.
- H+ + NADH + (2E)-Decenoyl-[acp] → NAD + Decanoyl-ACP in the cytosol. Decanoyl-[acyl-carrier protein]:malonyl-CoA C-acyltransferase(decarboxylating, oxoacyl- and enoyl-reducing) (EC 2.3.1.86), encoded by gnl_DSMZ_unitig_0_quiver_consensus_1211454_1209952 or gnl_DSMZ_unitig_0_quiver_consensus_1603439_1601883 or gnl_DSMZ_unitig_0_quiver_consensus_1694749_1694015 or gnl_DSMZ_unitig_0_quiver_consensus_230616_232151 or gnl_DSMZ_unitig_0_quiver_consensus_2468407_2469864 or gnl_DSMZ_unitig_0_quiver_consensus_3286444_3284924 or gnl_DSMZ_unitig_0_quiver_consensus_3290006_3288423 or gnl_DSMZ_unitig_0_quiver_consensus_516676_518130 or gnl_DSMZ_unitig_0_quiver_consensus_912853_911351.
- H+ + Decanoyl-ACP + Malonyl-acyl-carrierprotein- → CO2 + 3-oxododecanoyl-acp + ACP in the cytosol. Decanoyl-[acyl-carrier protein]:malonyl-[acyl-carrier-protein] C-acyltransferase (decarboxylating) (EC 2.3.1.86), encoded by gnl_DSMZ_unitig_0_quiver_consensus_1211454_1209952 or gnl_DSMZ_unitig_0_quiver_consensus_1603439_1601883 or gnl_DSMZ_unitig_0_quiver_consensus_1950703_1951665 or gnl_DSMZ_unitig_0_quiver_consensus_1952090_1953304 or gnl_DSMZ_unitig_0_quiver_consensus_230616_232151 or gnl_DSMZ_unitig_0_quiver_consensus_2468407_2469864 or gnl_DSMZ_unitig_0_quiver_consensus_3286444_3284924 or gnl_DSMZ_unitig_0_quiver_consensus_3290006_3288423 or gnl_DSMZ_unitig_0_quiver_consensus_516676_518130 or gnl_DSMZ_unitig_0_quiver_consensus_912853_911351.
- NADP + D-3-Hydroxydodecanoyl-[acp] ⇌ H+ + NADPH + 3-oxododecanoyl-acp in the cytosol. (3R)-3-Hydroxydodecanoyl-[acyl-carrier-protein]:NADP+ oxidoreductase (EC 2.3.1.86), encoded by gnl_DSMZ_unitig_0_quiver_consensus_1211454_1209952 or gnl_DSMZ_unitig_0_quiver_consensus_1603439_1601883 or gnl_DSMZ_unitig_0_quiver_consensus_230616_232151 or gnl_DSMZ_unitig_0_quiver_consensus_2468407_2469864 or gnl_DSMZ_unitig_0_quiver_consensus_3286444_3284924 or gnl_DSMZ_unitig_0_quiver_consensus_3290006_3288423 or gnl_DSMZ_unitig_0_quiver_consensus_511825_511067 or gnl_DSMZ_unitig_0_quiver_consensus_516676_518130 or gnl_DSMZ_unitig_0_quiver_consensus_912853_911351.
- HMA ⇌ H2O + (2E)-Tetradecenoyl-[acp] in the cytosol. (3R)-3-Hydroxypalmitoyl-[acyl-carrier-protein] hydro-lyase (EC 2.3.1.86), encoded by gnl_DSMZ_unitig_0_quiver_consensus_1211454_1209952 or gnl_DSMZ_unitig_0_quiver_consensus_1603439_1601883 or gnl_DSMZ_unitig_0_quiver_consensus_230616_232151 or gnl_DSMZ_unitig_0_quiver_consensus_2468407_2469864 or gnl_DSMZ_unitig_0_quiver_consensus_3286444_3284924 or gnl_DSMZ_unitig_0_quiver_consensus_3290006_3288423 or gnl_DSMZ_unitig_0_quiver_consensus_516676_518130 or gnl_DSMZ_unitig_0_quiver_consensus_912853_911351.
- H+ + NADH + (2E)-Tetradecenoyl-[acp] → NAD + Myristoyl-ACP in the cytosol. Tetradecanoyl-[acyl-carrier protein]:malonyl-CoA C-acyltransferase(decarboxylating, oxoacyl- and enoyl-reducing) (EC 2.3.1.86), encoded by gnl_DSMZ_unitig_0_quiver_consensus_1211454_1209952 or gnl_DSMZ_unitig_0_quiver_consensus_1603439_1601883 or gnl_DSMZ_unitig_0_quiver_consensus_1694749_1694015 or gnl_DSMZ_unitig_0_quiver_consensus_230616_232151 or gnl_DSMZ_unitig_0_quiver_consensus_2468407_2469864 or gnl_DSMZ_unitig_0_quiver_consensus_3286444_3284924 or gnl_DSMZ_unitig_0_quiver_consensus_3290006_3288423 or gnl_DSMZ_unitig_0_quiver_consensus_516676_518130 or gnl_DSMZ_unitig_0_quiver_consensus_912853_911351.
- H+ + Myristoyl-ACP + Malonyl-acyl-carrierprotein- → CO2 + 3-oxohexadecanoyl-acp + ACP in the cytosol. Tetradecanoyl-[acyl-carrier protein]:malonyl-[acyl-carrier-protein] C-acyltransferase (decarboxylating) (EC 2.3.1.86), encoded by gnl_DSMZ_unitig_0_quiver_consensus_1211454_1209952 or gnl_DSMZ_unitig_0_quiver_consensus_1603439_1601883 or gnl_DSMZ_unitig_0_quiver_consensus_1950703_1951665 or gnl_DSMZ_unitig_0_quiver_consensus_1952090_1953304 or gnl_DSMZ_unitig_0_quiver_consensus_230616_232151 or gnl_DSMZ_unitig_0_quiver_consensus_2468407_2469864 or gnl_DSMZ_unitig_0_quiver_consensus_3286444_3284924 or gnl_DSMZ_unitig_0_quiver_consensus_3290006_3288423 or gnl_DSMZ_unitig_0_quiver_consensus_516676_518130 or gnl_DSMZ_unitig_0_quiver_consensus_912853_911351.
- NADP + R-3-hydroxypalmitoyl-acyl-carrierprotein- ⇌ H+ + NADPH + 3-oxohexadecanoyl-acp in the cytosol. (3R)-3-Hydroxypalmitoyl-[acyl-carrier-protein]:NADP+ oxidoreductase (EC 2.3.1.86), encoded by gnl_DSMZ_unitig_0_quiver_consensus_1211454_1209952 or gnl_DSMZ_unitig_0_quiver_consensus_1603439_1601883 or gnl_DSMZ_unitig_0_quiver_consensus_230616_232151 or gnl_DSMZ_unitig_0_quiver_consensus_2468407_2469864 or gnl_DSMZ_unitig_0_quiver_consensus_3286444_3284924 or gnl_DSMZ_unitig_0_quiver_consensus_3290006_3288423 or gnl_DSMZ_unitig_0_quiver_consensus_511825_511067 or gnl_DSMZ_unitig_0_quiver_consensus_516676_518130 or gnl_DSMZ_unitig_0_quiver_consensus_912853_911351.
- NADP + (R)-3-Hydroxybutanoyl-[acyl-carrier protein] ⇌ H+ + NADPH + Acetoacetyl-ACP in the cytosol. (3R)-3-Hydroxybutanoyl-[acyl-carrier protein]:NADP+ oxidoreductase (EC 2.3.1.86), encoded by gnl_DSMZ_unitig_0_quiver_consensus_1211454_1209952 or gnl_DSMZ_unitig_0_quiver_consensus_1603439_1601883 or gnl_DSMZ_unitig_0_quiver_consensus_230616_232151 or gnl_DSMZ_unitig_0_quiver_consensus_2468407_2469864 or gnl_DSMZ_unitig_0_quiver_consensus_3286444_3284924 or gnl_DSMZ_unitig_0_quiver_consensus_3290006_3288423 or gnl_DSMZ_unitig_0_quiver_consensus_511825_511067 or gnl_DSMZ_unitig_0_quiver_consensus_516676_518130 or gnl_DSMZ_unitig_0_quiver_consensus_912853_911351.
- H+ + NADH + trans-2,3-Dehydroacyl-[acyl-carrier protein] → NAD + Acyl-[acyl-carrier protein] in the cytosol. acyl-[acyl-carrier-protein]:NAD+ oxidoreductase (EC 1.3.1.9), encoded by gnl_DSMZ_unitig_0_quiver_consensus_1694749_1694015.
- R-3-hydroxypalmitoyl-acyl-carrierprotein- ⇌ H2O + 2-Hexadecenoyl-[acyl-carrier protein] in the cytosol. (3R)-3-Hydroxypalmitoyl-[acyl-carrier protein] hydro-lyase (EC 4.2.1.59, 4.2.1.58, 4.2.1.60, 4.2.1.61), no gene assigned.
- H+ + NADH + (2E)-Octadecenoyl-[acp] → NAD + Stearoyl-[acyl-carrier protein] in the cytosol. rxn07579 (EC 1.3.1.9), encoded by gnl_DSMZ_unitig_0_quiver_consensus_1694749_1694015.
- H+ + Malonyl-acyl-carrierprotein- + cis-dec-3-enoyl-[acyl-carrier protein] → CO2 + ACP + 3-oxo-cis-dodec-5-enoyl-[acyl-carrier protein] in the cytosol. 3-oxoacyl-[acyl-carrier-protein] synthase (n-C12:1) (EC 2.3.1.179, 2.3.1.41), encoded by gnl_DSMZ_unitig_0_quiver_consensus_1952090_1953304.
- H+ + NADPH + 3-oxo-cis-dodec-5-enoyl-[acyl-carrier protein] ⇌ NADP + (R)-3-hydroxy-cis-dodec-5-enoyl-[acyl-carrier protein] in the cytosol. 3-oxoacyl-[acyl-carrier-protein] reductase (n-C12:1) (EC 1.1.1.100), encoded by gnl_DSMZ_unitig_0_quiver_consensus_511825_511067.
- (R)-3-hydroxy-cis-dodec-5-enoyl-[acyl-carrier protein] → H2O + trans-3-cis-5-dodecenoyl-[acyl-carrier protein] in the cytosol. 3-hydroxyacyl-[acyl-carrier-protein] dehydratase (n-C12:1) (EC 4.2.1.59, 4.2.1.58, 4.2.1.60, 4.2.1.61), no gene assigned.
- H+ + NADH + trans-3-cis-5-dodecenoyl-[acyl-carrier protein] ⇌ NAD + cis-dodec-5-enoyl-[acyl-carrier protein] in the cytosol. enoyl-[acyl-carrier-protein] reductase (NADH) (n-C12:1) (EC 1.3.1.9), encoded by gnl_DSMZ_unitig_0_quiver_consensus_1694749_1694015.
- H+ + Malonyl-acyl-carrierprotein- + cis-dodec-5-enoyl-[acyl-carrier protein] → CO2 + ACP + 3-oxo-cis-myristol-7-eoyl-[acyl-carrier protein] in the cytosol. 3-oxoacyl-[acyl-carrier-protein] synthase (n-C14:1) (EC 2.3.1.179, 2.3.1.41), encoded by gnl_DSMZ_unitig_0_quiver_consensus_1952090_1953304.
- H+ + NADPH + 3-oxo-cis-myristol-7-eoyl-[acyl-carrier protein] ⇌ NADP + (R)-3-hydroxy-cis-myristol-7-eoyl-[acyl-carrier protein] in the cytosol. 3-oxoacyl-[acyl-carrier-protein] reductase (n-C14:1) (EC 1.1.1.100), encoded by gnl_DSMZ_unitig_0_quiver_consensus_511825_511067.
- (R)-3-hydroxy-cis-myristol-7-eoyl-[acyl-carrier protein] → H2O + trans-3-cis-7-myristoleoyl-[acyl-carrier protein] in the cytosol. 3-hydroxyacyl-[acyl-carrier-protein] dehydratase (n-C14:1) (EC 4.2.1.59, 4.2.1.58, 4.2.1.60, 4.2.1.61), no gene assigned.
- H+ + NADH + trans-3-cis-7-myristoleoyl-[acyl-carrier protein] ⇌ NAD + Tetradecenoyl-ACP in the cytosol. enoyl-[acyl-carrier-protein] reductase (NADH) (n-C14:1) (EC 1.3.1.9), encoded by gnl_DSMZ_unitig_0_quiver_consensus_1694749_1694015.
- H+ + Malonyl-acyl-carrierprotein- + Tetradecenoyl-ACP → CO2 + ACP + 3-oxo-cis-palm-9-eoyl-[acyl-carrier protein] in the cytosol. 3-oxoacyl-[acyl-carrier-protein] synthase (n-C16:1) (EC 2.3.1.179, 2.3.1.41), encoded by gnl_DSMZ_unitig_0_quiver_consensus_1952090_1953304.
- H+ + NADPH + 3-oxo-cis-palm-9-eoyl-[acyl-carrier protein] ⇌ NADP + (R)-3-hydroxy-cis-palm-9-eoyl-[acyl-carrier protein] in the cytosol. 3-oxoacyl-[acyl-carrier-protein] reductase (n-C16:1) (EC 1.1.1.100), encoded by gnl_DSMZ_unitig_0_quiver_consensus_511825_511067.
- (R)-3-hydroxy-cis-palm-9-eoyl-[acyl-carrier protein] → H2O + trans-3-cis-9-palmitoleoyl-[acyl-carrier protein] in the cytosol. 3-hydroxyacyl-[acyl-carrier-protein] dehydratase (n-C16:1) (EC 4.2.1.59, 4.2.1.58, 4.2.1.60, 4.2.1.61), no gene assigned.
- H+ + NADH + trans-3-cis-9-palmitoleoyl-[acyl-carrier protein] ⇌ NAD + Hexadecenoyl-ACP in the cytosol. enoyl-[acyl-carrier-protein] reductase (NADH) (n-C16:1) (EC 1.3.1.9), encoded by gnl_DSMZ_unitig_0_quiver_consensus_1694749_1694015.
- H+ + Malonyl-acyl-carrierprotein- + Hexadecenoyl-ACP → CO2 + ACP + 3-oxo-cis-vacc-11-enoyl-[acyl-carrier protein] in the cytosol. 3-oxoacyl-[acyl-carrier-protein] synthase (n-C18:1) (EC 2.3.1.179, 2.3.1.41), encoded by gnl_DSMZ_unitig_0_quiver_consensus_1952090_1953304.
- H+ + NADPH + 3-oxo-cis-vacc-11-enoyl-[acyl-carrier protein] ⇌ NADP + (R)-3-hydroxy-cis-vacc-11-enoyl-[acyl-carrier protein] in the cytosol. 3-oxoacyl-[acyl-carrier-protein] reductase (n-C18:1) (EC 1.1.1.100), encoded by gnl_DSMZ_unitig_0_quiver_consensus_511825_511067.
- (R)-3-hydroxy-cis-vacc-11-enoyl-[acyl-carrier protein] → H2O + trans-3-cis-11-vacceoyl-[acyl-carrier protein] in the cytosol. 3-hydroxyacyl-[acyl-carrier-protein] dehydratase (n-C18:1) (EC 4.2.1.59, 4.2.1.58, 4.2.1.60, 4.2.1.61), no gene assigned.
- H+ + NADH + trans-3-cis-11-vacceoyl-[acyl-carrier protein] ⇌ NAD + Octadecenoyl-ACP in the cytosol. enoyl-[acyl-carrier-protein] reductase (NADH) (n-C18:1) (EC 1.3.1.9), encoded by gnl_DSMZ_unitig_0_quiver_consensus_1694749_1694015.
- 12 H+ + 8 NADPH + 4 Malonyl-acyl-carrierprotein- + Iso-C6:0 ACP → 4 H2O + 4 CO2 + 8 NADP + 4 ACP + Iso-C14:0 ACP in the cytosol. b-ketoacyl synthetase (Iso-C14:0) (EC 2.3.1.179, 2.3.1.41), encoded by gnl_DSMZ_unitig_0_quiver_consensus_1952090_1953304.
- 12 H+ + 8 NADPH + 4 Malonyl-acyl-carrierprotein- + Iso-C7:0 ACP → 4 H2O + 4 CO2 + 8 NADP + 4 ACP + iso-C15:0 ACP in the cytosol. b-ketoacyl synthetase (Iso-C15:0) (EC 2.3.1.179, 2.3.1.41), encoded by gnl_DSMZ_unitig_0_quiver_consensus_1952090_1953304.
- 15 H+ + 10 NADPH + 5 Malonyl-acyl-carrierprotein- + Fatty Acid (n-C5:0 ACP) → 5 H2O + 5 CO2 + 10 NADP + 5 ACP + pentadecanoyl-ACP (n-C15:0ACP) in the cytosol. b-ketoacyl synthetase (C15:0) (EC 2.3.1.179, 2.3.1.41), encoded by gnl_DSMZ_unitig_0_quiver_consensus_1952090_1953304.
- 15 H+ + 10 NADPH + 5 Malonyl-acyl-carrierprotein- + Iso-C6:0 ACP → 5 H2O + 5 CO2 + 10 NADP + 5 ACP + Iso-C16:0 ACP in the cytosol. b-ketoacyl synthetase (Iso-C16:0) (EC 2.3.1.179, 2.3.1.41), encoded by gnl_DSMZ_unitig_0_quiver_consensus_1952090_1953304.
- 18 H+ + 12 NADPH + 6 Malonyl-acyl-carrierprotein- + Fatty Acid (n-C5:0 ACP) → 6 H2O + 6 CO2 + 12 NADP + 6 ACP + heptadecanoyl-ACP (n-C17:0ACP) in the cytosol. b-ketoacyl synthetase (C17:0) (EC 2.3.1.179, 2.3.1.41), encoded by gnl_DSMZ_unitig_0_quiver_consensus_1952090_1953304.
- H+ + Malonyl-acyl-carrierprotein- → CO2 + Acetyl-ACP in the cytosol. MALONYL-ACPDECARBOX-RXN (EC 2.3.1.179, 2.3.1.41), encoded by gnl_DSMZ_unitig_0_quiver_consensus_1952090_1953304.
- H+ + Malonyl-acyl-carrierprotein- + Acetyl-ACP → CO2 + Acetoacetyl-ACP + ACP in the cytosol. Acyl-[acyl-carrier-protein]:malonyl-[acyl-carrier-protein] C-acyltransferase (decarboxylating) (EC 2.3.1.86), encoded by gnl_DSMZ_unitig_0_quiver_consensus_1211454_1209952 or gnl_DSMZ_unitig_0_quiver_consensus_1603439_1601883 or gnl_DSMZ_unitig_0_quiver_consensus_1950703_1951665 or gnl_DSMZ_unitig_0_quiver_consensus_1952090_1953304 or gnl_DSMZ_unitig_0_quiver_consensus_230616_232151 or gnl_DSMZ_unitig_0_quiver_consensus_2468407_2469864 or gnl_DSMZ_unitig_0_quiver_consensus_3286444_3284924 or gnl_DSMZ_unitig_0_quiver_consensus_3290006_3288423 or gnl_DSMZ_unitig_0_quiver_consensus_516676_518130 or gnl_DSMZ_unitig_0_quiver_consensus_912853_911351.